Model Exported from COBRA Toolbox (Lishijiagg/GEMs-butyrate): Nucleotide interconversion
Organism: Bacteroides fragilis 638R
66 reactions and 32 genes.

1. 2,3-Cyclic UMP 3-nucleotidohydrolase (23PDE2), EC 3.1.4.16
   2,3-cyclic UMP(1-) + Water => 3-UMP(2-) + proton  (cytoplasm)
   Genes: 862962.26.peg.3562 or 862962.26.peg.2915 or 862962.26.peg.1862

2. 2,3-Cyclic CMP 3-nucleotidohydrolase (23PDE4), EC 3.1.4.16
   2,3-Cyclic CMP + Water => 3-cmp + proton  (cytoplasm)
   Genes: 862962.26.peg.3562 or 862962.26.peg.2915 or 862962.26.peg.1862

3. 2,3-Cyclic AMP 3-nucleotidohydrolase (23PDE7), EC 3.1.4.16
   2,3-Cyclic AMP + Water => 3-AMP(2-) + proton  (cytoplasm)
   Genes: 862962.26.peg.3562 or 862962.26.peg.2915 or 862962.26.peg.1862

4. 2,3-Cyclic GMP 3-nucleotidohydrolase (23PDE9), EC 3.1.4.16
   2,3-Cyclic GMP + Water => 3-GMP + proton  (cytoplasm)
   Genes: 862962.26.peg.3562 or 862962.26.peg.2915 or 862962.26.peg.1862

5. Adenylate Kinase (ADK1), EC 2.7.4.3
   AMP + ATP <=> 2 ADP  (cytoplasm)
   Genes: 862962.26.peg.1119

6. adenylate kinase (Inorganic triphosphate) (ADK2), EC 2.7.4.3
   AMP + triphosphate(5-) <=> ADP + Diphosphate  (cytoplasm)
   Genes: 862962.26.peg.1119

7. Adentylate Kinase (GTP) (ADK3), EC 2.7.4.10, 2.7.4.4
   AMP + GTP <=> ADP + GDP  (cytoplasm)
   Genes: 862962.26.peg.1119

8. ADPribose Diphosphatase (ADPRDP), EC 3.6.1.13
   ADPribose + Water => AMP + 2 proton + alpha-D-Ribose 5-phosphate  (cytoplasm)
   Genes: 862962.26.peg.4339

9. Adenylyl-Selenate Kinase (ADSELK), EC 2.7.1.25
   Adenylylselenate + ATP => 3-Phosphoadenylylselenate + ADP + proton  (cytoplasm)
   Genes: 862962.26.peg.1685

10. Adenylosuccinate Synthase (ADSS), EC 6.3.4.4
   L-aspartate + GTP + IMP => N6-(1,2-Dicarboxyethyl)-AMP + GDP + 2 proton + hydrogenphosphate  (cytoplasm)
   Genes: 862962.26.peg.3395

11. AMP nucleosidase (AMPN), EC 3.2.2.4
   AMP + Water => Adenine + alpha-D-Ribose 5-phosphate  (cytoplasm)
   Genes: 862962.26.peg.2497

12. Purine-Nucleoside Phosphorylase (Adenosine) (PUNP1), EC 2.4.2.1
   Adenosine + hydrogenphosphate <=> Adenine + alpha-D-Ribose 1-phosphate  (cytoplasm)
   Genes: 862962.26.peg.3429 or 862962.26.peg.1204

13. Purine-Nucleoside Phosphorylase (Xanthosine) (PUNP7), EC 2.4.2.-, 2.4.2.1
   hydrogenphosphate + xanthosine <=> alpha-D-Ribose 1-phosphate + Xanthine  (cytoplasm)
   Genes: 862962.26.peg.3429 or 862962.26.peg.1204

14. 3, 5-Bisphosphate Nucleotidase (BPNT), EC 3.1.3.7, 3.1.3.97
   Water + adenosine 3,5-bismonophosphate(4-) => AMP + hydrogenphosphate  (cytoplasm)
   Genes: 862962.26.peg.1683

15. ATPcytidine 5-Phosphotransferase (CYTDK1), EC 2.7.1.213, 2.7.1.48
   ATP + Cytidine => ADP + CMP + proton  (cytoplasm)
   Genes: 862962.26.peg.4421 or 862962.26.peg.3136

16. cytidine kinase (GTP) (CYTDK2), EC 2.7.1.213, 2.7.1.48
   Cytidine + GTP => CMP + GDP + proton  (cytoplasm)
   Genes: 862962.26.peg.4421 or 862962.26.peg.3136

17. Cytidylate Kinase (CMP) (CYTK1), EC 2.7.4.14, 2.7.4.25
   ATP + CMP <=> ADP + CDP  (cytoplasm)
   Genes: 862962.26.peg.3763 or 862962.26.peg.3704

18. adenylate kinase (CTP) (ADK5)
   AMP + CTP <=> ADP + CDP  (cytoplasm)
   Genes: 862962.26.peg.1119

19. Nucleoside-Diphosphate Kinase (ATP:CDP) (NDPK3), EC 2.7.4.6
   ATP + CDP <=> ADP + CTP  (cytoplasm)
   Genes: 862962.26.peg.3965

20. ribonucleoside-triphosphate reductase (CTP) (RNTR3), EC 1.17.4.2
   CTP + Reduced thioredoxin => dCTP + Water + Oxidized thioredoxin  (cytoplasm)
   Genes: 862962.26.peg.3649

21. adenylate kinase (dCTP) (ADK8)
   AMP + dCTP <=> ADP + dCDP  (cytoplasm)
   Genes: 862962.26.peg.1119

22. Cytidylate Kinase (dCMP) (CYTK2), EC 2.7.4.13, 2.7.4.14, 2.7.4.25
   ATP + dCMP <=> ADP + dCDP  (cytoplasm)
   Genes: 862962.26.peg.3763 or 862962.26.peg.3704

23. Nucleoside-Diphosphate Kinase (ATP:dCDP) (NDPK7), EC 2.7.4.6
   ATP + dCDP <=> ADP + dCTP  (cytoplasm)
   Genes: 862962.26.peg.3965

24. Ribonucleoside-Diphosphate Reductase (CDP) (RNDR3), EC 1.17.4.1
   CDP + Reduced thioredoxin => dCDP + Water + Oxidized thioredoxin  (cytoplasm)
   Genes: 862962.26.peg.2801 or 862962.26.peg.2800

25. Deoxyguanylate Kinase (dGMP:ATP) (DGK1), EC 2.7.4.12, 2.7.4.13, 2.7.4.8
   ATP + dGMP <=> ADP + dGDP  (cytoplasm)
   Genes: 862962.26.peg.3665

26. adenylate kinase (dGTP) (ADK9)
   AMP + dGTP <=> ADP + dGDP  (cytoplasm)
   Genes: 862962.26.peg.1119

27. Nucleoside-Diphosphate Kinase (ATP:dGDP) (NDPK5), EC 2.7.4.6
   ATP + dGDP <=> ADP + dGTP  (cytoplasm)
   Genes: 862962.26.peg.3965

28. Deoxyuridine Kinase (ATP:Deoxyuridine) (DURIK1), EC 2.7.1.145, 2.7.1.21
   ATP + Deoxyuridine => ADP + dUMP + proton  (cytoplasm)
   Genes: 862962.26.peg.650

29. Thymidylate Synthase (TMDS), EC 2.1.1.45
   dUMP + 5,10-Methylenetetrahydrofolate => 7,8-Dihydrofolate + dTMP  (cytoplasm)
   Genes: 862962.26.peg.3692

30. DTMP Kinase (DTMPK), EC 2.7.4.12, 2.7.4.13, 2.7.4.9
   ATP + dTMP => ADP + dTDP  (cytoplasm)

31. adenylate kinase (dTTP) (ADK10)
   AMP + dTTP <=> ADP + dTDP  (cytoplasm)
   Genes: 862962.26.peg.1119

32. Nucleoside-Diphosphate Kinase (ATP:dTDP) (NDPK4), EC 2.7.4.6
   ATP + dTDP <=> ADP + dTTP  (cytoplasm)
   Genes: 862962.26.peg.3965

33. ATP:dUMP Phosphotransferase (URIDK3), EC 3.2.1.18
   ATP + dUMP <=> ADP + dUDP  (cytoplasm)
   Genes: 862962.26.peg.693

34. adenylate kinase (dUTP) (ADK11)
   AMP + dUTP <=> ADP + dUDP  (cytoplasm)
   Genes: 862962.26.peg.1119

35. Nucleoside-Diphosphate Kinase (ATP:dUDP) (NDPK6), EC 2.7.4.6
   ATP + dUDP <=> ADP + dUTP  (cytoplasm)
   Genes: 862962.26.peg.3965

36. Deoxyuridine Phosphorylase (DURIPP), EC 2.4.2.1, 2.4.2.2, 2.4.2.3, 2.4.2.4
   Deoxyuridine + hydrogenphosphate <=> 2-Deoxy-D-ribose 1-phosphate + uracil  (cytoplasm)
   Genes: 862962.26.peg.3429 or 862962.26.peg.1204

37. IMP Dehydrogenase (IMPD), EC 1.1.1.205
   Water + IMP + Nicotinamide adenine dinucleotide => proton + Nicotinamide adenine dinucleotide - reduced + Xanthosine 5-phosphate  (cytoplasm)
   Genes: 862962.26.peg.3495 or 862962.26.peg.4092

38. GMP Synthase (GMPS2), EC 6.3.5.2
   ATP + L-glutamine + Water + Xanthosine 5-phosphate => AMP + L-glutamate + GMP + 2 proton + Diphosphate  (cytoplasm)
   Genes: 862962.26.peg.965

39. Guanylate Kinase (GMP:ATP) (GK1), EC 2.7.4.8
   ATP + GMP <=> ADP + GDP  (cytoplasm)
   Genes: 862962.26.peg.3665

40. guanylate kinase (GMPdATP) (GK2), EC 2.7.4.8
   dATP + GMP <=> dADP + GDP  (cytoplasm)
   Genes: 862962.26.peg.3665

41. adenylate kinase (dATP) (ADK7)
   AMP + dATP <=> ADP + dADP  (cytoplasm)
   Genes: 862962.26.peg.1119

42. Nucleoside-Diphosphate Kinase (ATP:dADP) (NDPK8), EC 2.7.4.6
   ATP + dADP <=> ADP + dATP  (cytoplasm)
   Genes: 862962.26.peg.3965

43. ATP:AMP Phosphotransferase Ec:2.7.4.11 (r0345)
   ATP + dAMP(2-) <=> ADP + dADP  (cytoplasm)
   Genes: 862962.26.peg.1119

44. 5-Nucleotidase (GMP) (NTD9), EC 3.1.3.5
   GMP + Water => Guanosine + hydrogenphosphate  (cytoplasm)
   Genes: 862962.26.peg.576 or 862962.26.peg.575 or 862962.26.peg.2915 or 862962.26.peg.1862

45. 5-Nucleotidase (XMP) (NTD10), EC 3.1.3.5
   Water + Xanthosine 5-phosphate => hydrogenphosphate + xanthosine  (cytoplasm)
   Genes: 862962.26.peg.576 or 862962.26.peg.575 or 862962.26.peg.2915 or 862962.26.peg.1862

46. Nucleoside-Diphosphate Kinase (ATP:GDP) (NDPK1), EC 2.7.4.6
   ATP + GDP <=> ADP + GTP  (cytoplasm)
   Genes: 862962.26.peg.3965

47. Nucleoside-Diphosphate Kinase (ATP:UDP) (NDPK2), EC 2.7.4.6
   ATP + UDP <=> ADP + UTP  (cytoplasm)
   Genes: 862962.26.peg.3965

48. CTP Synthase (NH3) (CTPS1), EC 6.3.4.2
   ATP + Ammonium + UTP => ADP + CTP + 2 proton + hydrogenphosphate  (cytoplasm)
   Genes: 862962.26.peg.2691

49. UTPcytidine 5-phosphotransferase (CYTDK4), EC 2.7.1.48
   Cytidine + UTP => CMP + proton + UDP  (cytoplasm)
   Genes: 862962.26.peg.4421 or 862962.26.peg.3136

50. ribonucleoside-triphosphate reductase (UTP) (RNTR4), EC 1.17.4.2
   Reduced thioredoxin + UTP => dUTP + Water + Oxidized thioredoxin  (cytoplasm)
   Genes: 862962.26.peg.3649

51. Uridine triphosphate:AMP phosphotransferase (UTPATPT), EC 2.7.4.10
   AMP + UTP <=> ADP + UDP  (cytoplasm)
   Genes: 862962.26.peg.1119

52. 5-Nucleotidase (dAMP) (NTD6), EC 3.1.3.5, 3.1.3.89
   dAMP(2-) + Water => 2-deoxyadenosine + hydrogenphosphate  (cytoplasm)
   Genes: 862962.26.peg.576 or 862962.26.peg.575 or 862962.26.peg.2915 or 862962.26.peg.1862

53. 5-Nucleotidase (AMP) (NTD7), EC 3.1.3.5
   AMP + Water => Adenosine + hydrogenphosphate  (cytoplasm)
   Genes: 862962.26.peg.576 or 862962.26.peg.575 or 862962.26.peg.2915 or 862962.26.peg.1862

54. 5-Nucleotidase (dGMP) (NTD8), EC 3.1.3.5, 3.1.3.89
   dGMP + Water => Deoxyguanosine + hydrogenphosphate  (cytoplasm)
   Genes: 862962.26.peg.576 or 862962.26.peg.575 or 862962.26.peg.2915 or 862962.26.peg.1862

55. guanosine-3,5-bis(diphosphate) 3-diphosphatase (PPGPPDP), EC 3.1.7.2
   Water + Guanosine 3,5-bis(diphosphate) => GDP + Diphosphate  (cytoplasm)
   Genes: 862962.26.peg.762

56. Ribonucleoside-Diphosphate Reductase (ADP) (RNDR1), EC 1.17.4.1
   ADP + Reduced thioredoxin => dADP + Water + Oxidized thioredoxin  (cytoplasm)
   Genes: 862962.26.peg.2801 or 862962.26.peg.2800

57. Ribonucleoside-Diphosphate Reductase (GDP) (RNDR2), EC 1.17.4.1
   GDP + Reduced thioredoxin => dGDP + Water + Oxidized thioredoxin  (cytoplasm)
   Genes: 862962.26.peg.2801 or 862962.26.peg.2800

58. Ribonucleoside-Diphosphate Reductase (UDP) (RNDR4), EC 1.17.4.1
   Reduced thioredoxin + UDP => dUDP + Water + Oxidized thioredoxin  (cytoplasm)
   Genes: 862962.26.peg.2801 or 862962.26.peg.2800

59. ribonucleoside-triphosphate reductase (ATP) (RNTR1), EC 1.17.4.2
   ATP + Reduced thioredoxin => dATP + Water + Oxidized thioredoxin  (cytoplasm)
   Genes: 862962.26.peg.3649

60. ribonucleoside-triphosphate reductase (GTP) (RNTR2), EC 1.17.4.2
   GTP + Reduced thioredoxin => dGTP + Water + Oxidized thioredoxin  (cytoplasm)
   Genes: 862962.26.peg.3649

61. Sulfate Adenylyltransferase (SADT), EC 2.7.7.4
   ATP + proton + sulfate => 5-adenylyl sulfate(2-) + Diphosphate  (cytoplasm)
   Genes: 862962.26.peg.1686 or 862962.26.peg.1687

62. Adenylyl-Sulfate Kinase (ADSK), EC 2.7.1.25
   5-adenylyl sulfate(2-) + ATP => ADP + proton + Phosphoadenosine phosphosulfate  (cytoplasm)
   Genes: 862962.26.peg.1685

63. Thymidine Kinase (ATP:Thymidine) (TMDK1), EC 2.7.1.145, 2.7.1.21
   ATP + Thymidine => ADP + dTMP + proton  (cytoplasm)
   Genes: 862962.26.peg.650

64. UMP Kinase (UMPK), EC 2.7.4.14, 2.7.4.22, 2.7.4.4
   ATP + UMP <=> ADP + UDP  (cytoplasm)
   Genes: 862962.26.peg.693

65. ITPcytidine 5-phosphotransferase (CYTDK3), EC 2.7.4.14
   Cytidine + ITP(3-) => CMP + proton + IDP(3-)  (cytoplasm)
   Genes: 862962.26.peg.3763 or 862962.26.peg.3704

66. Nucleoside-Diphosphate Kinase (ATP:IDP) (NDPK9), EC 2.7.4.6
   ATP + IDP(3-) <=> ADP + ITP(3-)  (cytoplasm)
   Genes: 862962.26.peg.3965

Genes: 862962.26.peg.3562, 862962.26.peg.2915, 862962.26.peg.1862, 862962.26.peg.1119, 862962.26.peg.4339, 862962.26.peg.1685, 862962.26.peg.3395, 862962.26.peg.2497, 862962.26.peg.1683, 862962.26.peg.2691, 862962.26.peg.4421, 862962.26.peg.3136, 862962.26.peg.3763, 862962.26.peg.3704, 862962.26.peg.3665, 862962.26.peg.650, 862962.26.peg.3429, 862962.26.peg.1204, 862962.26.peg.965, 862962.26.peg.3495, 862962.26.peg.4092, 862962.26.peg.3965, 862962.26.peg.576, 862962.26.peg.575, 862962.26.peg.762, 862962.26.peg.2801, 862962.26.peg.2800, 862962.26.peg.3649, 862962.26.peg.1686, 862962.26.peg.1687, 862962.26.peg.3692, 862962.26.peg.693